One subsystem of AGORA2 Campylobacter coli 1909, a genome-scale metabolic model of Campylobacter coli 1909, version 2.01: 3 reactions and 5 genes.

reaction | equation | compartment | EC | gene rule | PMID
galactarate dehydratase | D-Galactarate → 5-Dehydro-4-deoxy-D-glucarate + H2O | cytosol | 4.2.1.42 | CCO55_RS05820 or WP_002806617.1 | -
5-Dehydro-4-deoxy-D-glucarate hydro-lyase (decarboxylating), irreversible | 5-Dehydro-4-deoxy-D-glucarate + H+ → 2,5-Dioxopentanoate + CO2 + H2O | cytosol | - | WP_002799454.1 or CCO55_RS05495 | -
L-Gulono-1,4-lactone lactonohydrolase | L-gulono-1,4-lactone + H2O ⇌ L-gulonate + H+ | cytosol | - | WP_002810734.1 | -

Subsystem: Ascorbate and aldarate metabolism